One subsystem of Nitrosococcus oceani ATCC 19707 (ModelSEED/ProjectNotebooks), a genome-scale metabolic model of Nitrosococcus oceani ATCC 19707: 4 reactions and 4 genes.
The model file names no subsystems; reactions are grouped by the subsystem or pathway that their identifiers have in BiGG, VMH, KEGG or MetaCyc, so a group may be only a fragment of its pathway.

- Biotinyl-5-AMP + PPi → ATP + H+ + BIOT in the cytosol. Biotin:CoA ligase (AMP-forming) (EC 6.2.1.11, 6.3.4.10, 6.3.4.11), encoded by peg_124.
- Pimeloyl-CoA + L-Alanine + H+ → 8-Amino-7-oxononanoate + CoA + CO2 in the cytosol. 6-Carboxyhexanoyl-CoA:L-alanine C-carboxyhexanoyltransferase (EC 2.3.1.47), encoded by peg_2666.
- 8-Amino-7-oxononanoate + S-Adenosyl-L-methionine ⇌ 7-8-Diaminononanoate + S-Adenosyl-4-methylthio-2-oxobutanoate in the cytosol. S-Adenosyl-L-methionine:8-amino-7-oxononanoate aminotransferase (EC 2.6.1.62), encoded by peg_809.
- 7-8-Diaminononanoate + ATP + CO2 → ADP + Dethiobiotin + 3 H+ + Phosphate in the cytosol. 7,8-Diaminononanoate:carbon-dioxide cyclo-ligase (EC 6.3.3.3), encoded by peg_2663.

Subsystem: Biotin metabolism